propanoate fermentation to 2-methylbutanoate in Lachnobacterium bovis NK4B19
Subsystem of Lachnobacterium_bovis_NK4B19_[LacbovNK4B19_FD]-draft (thh32/MiMiC2), a genome-scale metabolic model of Lachnobacterium bovis NK4B19. It holds 40 reactions and 3 genes.

1. 3-Hydroxypropionyl-CoA hydro-lyase (rxn02181_c0), EC 4.2.1.17
   3-Hydroxypropanoyl-CoA ⇌ H2O + Acrylyl-CoA  (cytosol)
   Genes: scaffold00006_20334_19495 and scaffold00029_26663_27433
   KEGG R03045; MetaNetX MNXR100691

2. 3-Hydroxyisopentyl-CoA hydro-lyase (rxn02888_c0), EC 4.2.1.17
   3-Hydroxyisovaleryl-CoA ⇌ H2O + H+ + Dimethylacryloyl-CoA  (cytosol)
   Genes: scaffold00006_20334_19495 and scaffold00029_26663_27433
   KEGG R04137; MetaNetX MNXR97882

3. 3-methylcrotonyl-CoA:acetyl-CoA C-acyltransferase (rxn07884_c0), EC 2.3.1.16
   CoA + 5-Methyl-3-oxo-4-hexenoyl-CoA ⇌ H+ + Acetyl-CoA + Dimethylacryloyl-CoA  (cytosol)
   Genes: scaffold00006_21647_20463
   KEGG R08095; MetaNetX MNXR111674

4. acetyl-CoA:propanoyl-CoA 2-C-acetyltransferase (rxn00676_c0), EC 2.3.1.16
   Acetyl-CoA + Propionyl-CoA ⇌ CoA + 2-Methylacetoacetyl-CoA  (cytosol)
   Genes: scaffold00006_21647_20463
   KEGG R00927; MetaNetX MNXR95195

5. butanoyl-CoA:acetyl-CoA C-butanoyltransferase (rxn00874_c0), EC 2.3.1.16
   Acetyl-CoA + Butyryl-CoA ⇌ CoA + 3-Oxohexanoyl-CoA  (cytosol)
   Genes: scaffold00006_21647_20463
   KEGG R01177; MetaNetX MNXR95196

6. Octanoyl-CoA:acetyl-CoA C-acyltransferase (rxn02680_c0), EC 2.3.1.16
   Acetyl-CoA + Octanoyl-CoA ⇌ CoA + 3-Oxodecanoyl-CoA  (cytosol)
   Genes: scaffold00006_21647_20463
   KEGG R03778; MetaNetX MNXR95198

7. myristoyl-CoA:acetylCoA C-myristoyltransferase (rxn02804_c0), EC 2.3.1.16
   Acetyl-CoA + Myristoyl-CoA ⇌ CoA + 3-Oxopalmitoyl-CoA  (cytosol)
   Genes: scaffold00006_21647_20463
   KEGG R03991; MetaNetX MNXR95203

8. Decanoyl-CoA:acetyl-CoA C-acyltransferase (rxn03243_c0), EC 2.3.1.16
   Acetyl-CoA + Decanoyl-CoA ⇌ CoA + 3-Oxododecanoyl-CoA  (cytosol)
   Genes: scaffold00006_21647_20463
   KEGG R04742; MetaNetX MNXR95200

9. Hexanoyl-CoA:acetyl-CoA C-acyltransferase (rxn03248_c0), EC 2.3.1.16
   Acetyl-CoA + Hexanoyl-CoA ⇌ CoA + 3-Oxooctanoyl-CoA  (cytosol)
   Genes: scaffold00006_21647_20463
   KEGG R04747; MetaNetX MNXR109092

10. rxn03796 (rxn03796_c0), EC 2.3.1.16
   CoA + Benzoyl acetyl-CoA ⇌ H+ + Acetyl-CoA + Benzoyl-CoA  (cytosol)
   Genes: scaffold00006_21647_20463
   KEGG R05506; MetaNetX MNXR109642

11. Acyl-CoA:acetyl-CoA C-acyltransferase (rxn05831_c0), EC 2.3.1.16
   Acetyl-CoA + Acyl-CoA ⇌ CoA + 3-Oxoacyl-CoA  (cytosol)
   Genes: scaffold00006_21647_20463
   KEGG R00391; MetaNetX MNXR100928

12. Lauroyl-CoA:acetyl-CoA C-acyltransferase (rxn06510_c0), EC 2.3.1.16
   Acetyl-CoA + Lauroyl-CoA ⇌ CoA + 3-Oxotetradecanoyl-CoA  (cytosol)
   Genes: scaffold00006_21647_20463
   KEGG R03858; MetaNetX MNXR95201

13. rxn07681 (rxn07681_c0), EC 2.3.1.16
   Acetyl-CoA + OPC6-CoA ⇌ CoA + 3-Oxo-OPC8-CoA  (cytosol)
   Genes: scaffold00006_21647_20463
   KEGG R07891; MetaNetX MNXR111474

14. rxn07685 (rxn07685_c0), EC 2.3.1.16
   Acetyl-CoA + OPC4-CoA ⇌ CoA + 3-Oxo-OPC6-CoA  (cytosol)
   Genes: scaffold00006_21647_20463
   KEGG R07895; MetaNetX MNXR111478

15. rxn07689 (rxn07689_c0), EC 2.3.1.16
   Acetyl-CoA + (+)-7-Isojasmonic acid CoA ⇌ CoA + 3-Oxo-OPC4-CoA  (cytosol)
   Genes: scaffold00006_21647_20463
   KEGG R07899; MetaNetX MNXR111482

16. rxn07727 (rxn07727_c0), EC 2.3.1.16
   Acetyl-CoA + (4Z,7Z,10Z,13Z,16Z,19Z)-Docosahexaenoyl-CoA ⇌ CoA + (6Z,9Z,12Z,15Z,18Z,21Z)-3-Oxotetracosahexa-6,9,12,15,18,21-enoyl-CoA  (cytosol)
   Genes: scaffold00006_21647_20463
   KEGG R07937; MetaNetX MNXR111520

17. rxn07743 (rxn07743_c0), EC 2.3.1.16
   Acetyl-CoA + (4Z,7Z,10Z,13Z,16Z)-Docosapentaenoyl-CoA ⇌ CoA + (6Z,9Z,12Z,15Z,18Z)-3-Oxotetracosapenta-6,9,12,15,18-enoyl-CoA  (cytosol)
   Genes: scaffold00006_21647_20463
   KEGG R07953; MetaNetX MNXR111536

18. 7-methyl-3-oxo-6-octenoyl-CoA:acetyl-CoA C-acyltransferase (rxn07880_c0), EC 2.3.1.16
   CoA + 7-Methyl-3-oxo-6-octenoyl-CoA ⇌ Acetyl-CoA + 5-Methylhex-4-enoyl-CoA  (cytosol)
   Genes: scaffold00006_21647_20463
   KEGG R08091; MetaNetX MNXR111670

19. (S)-3-Hydroxydodecanoyl-CoA hydro-lyase (rxn02911_c0), EC 4.2.1.17
   (S)-3-Hydroxydodecanoyl-CoA ⇌ H2O + (2E)-Dodecenoyl-CoA  (cytosol)
   Genes: scaffold00006_20334_19495 and scaffold00029_26663_27433
   KEGG R04170; MetaNetX MNXR97890

20. (2S,3S)-3-Hydroxy-2-methylbutanoyl-CoA hydro-liase (rxn02934_c0), EC 4.2.1.17
   2-methyl-3-hydroxy-butyryl-CoA ⇌ H2O + Tiglyl-CoA  (cytosol)
   Genes: scaffold00006_20334_19495 and scaffold00029_26663_27433
   KEGG R04204; MetaNetX MNXR97894

21. Enoyl-CoA-hydratase-1 (rxn13450_c0), EC 4.2.1.17
   H2O + H+ + Tiglyl-CoA ⇌ 3-Hydroxy-2-methyl-butyryl-CoA  (cytosol)
   Genes: scaffold00006_20334_19495 and scaffold00029_26663_27433

22. (S)-3-Hydroxyisobutyryl-CoA hydro-lyase (rxn02949_c0), EC 4.2.1.17
   H2O + Methacrylyl-CoA ⇌ (S)-3-Hydroxyisobutyryl-CoA  (cytosol)
   Genes: scaffold00006_20334_19495 and scaffold00029_26663_27433
   MetaNetX MNXR97885

23. (S)-3-Hydroxyhexadecanoyl-CoA hydro-lyase (rxn03240_c0), EC 4.2.1.17
   (S)-3-Hydroxyhexadecanoyl-CoA ⇌ H2O + (2E)-Hexadecenoyl-CoA  (cytosol)
   Genes: scaffold00006_20334_19495 and scaffold00029_26663_27433
   KEGG R04738; MetaNetX MNXR97892

24. (S)-3-Hydroxytetradecanoyl-CoA hydro-lyase (rxn03241_c0), EC 4.2.1.17
   (S)-3-Hydroxytetradecanoyl-CoA ⇌ H2O + (2E)-Tetradecenoyl-CoA  (cytosol)
   Genes: scaffold00006_20334_19495 and scaffold00029_26663_27433
   KEGG R04740; MetaNetX MNXR97891

25. (S)-Hydroxydecanoyl-CoA hydro-lyase (rxn03245_c0), EC 4.2.1.17
   (S)-Hydroxydecanoyl-CoA ⇌ H2O + (2E)-Decenoyl-CoA  (cytosol)
   Genes: scaffold00006_20334_19495 and scaffold00029_26663_27433
   KEGG R04744; MetaNetX MNXR97889

26. (S)-Hydroxyoctanoyl-CoA hydro-lyase (rxn03247_c0), EC 4.2.1.17
   (S)-Hydroxyoctanoyl-CoA ⇌ H2O + (2E)-Octenoyl-CoA  (cytosol)
   Genes: scaffold00006_20334_19495 and scaffold00029_26663_27433
   KEGG R04746; MetaNetX MNXR97888

27. (S)-Hydroxyhexanoyl-CoA hydro-lyase (rxn03250_c0), EC 4.2.1.17
   (S)-Hydroxyhexanoyl-CoA ⇌ H2O + (2E)-Hexenoyl-CoA  (cytosol)
   Genes: scaffold00006_20334_19495 and scaffold00029_26663_27433
   KEGG R04749; MetaNetX MNXR97886

28. acetyl-CoA C-acyltransferase, putative / 3-ketoacyl-CoA thiolase, putative (rxn03288_c0), EC 2.3.1.16
   CoA + 3alpha,7alpha-Dihydroxy-5beta-24-oxocholestanoyl-CoA → Propionyl-CoA + Chenodeoxyglycocholoyl-CoA  (cytosol)
   Genes: scaffold00006_21647_20463

29. cis-2-Methyl-5-isopropylhexa-2,5-dienoyl-CoA hydro-lyase (rxn04274_c0), EC 4.2.1.17
   H2O + cis-2-Methyl-5-isopropylhexa-2,5-dienoyl-CoA ⇌ 3-Hydroxy-2,6-dimethyl-5-methylene-heptanoyl-CoA  (cytosol)
   Genes: scaffold00006_20334_19495 and scaffold00029_26663_27433
   KEGG R06411; MetaNetX MNXR110228

30. trans-2-Methyl-5-isopropylhexa-2,5-dienoyl-CoA hydro-lyase (rxn04275_c0), EC 4.2.1.17
   H2O + trans-2-Methyl-5-isopropylhexa-2,5-dienoyl-CoA ⇌ 3-Hydroxy-2,6-dimethyl-5-methylene-heptanoyl-CoA  (cytosol)
   Genes: scaffold00006_20334_19495 and scaffold00029_26663_27433
   KEGG R06412; MetaNetX MNXR110229

31. (3S)-3-hydroxyacyl-CoA hydro-lyase (rxn04751_c0), EC 4.2.1.17
   H2O + 5-Carboxy-2-pentenoyl-CoA ⇌ H+ + (3S)-3-Hydroxyadipyl-CoA  (cytosol)
   Genes: scaffold00006_20334_19495 and scaffold00029_26663_27433
   MetaNetX MNXR110666

32. (3S)-3-Hydroxyacyl-CoA hydro-lyase (rxn06216_c0), EC 4.2.1.17
   (S)-3-Hydroxyacyl-CoA ⇌ H2O + trans-2-Enoyl-CoA  (cytosol)
   Genes: scaffold00006_20334_19495 and scaffold00029_26663_27433
   KEGG R02685; MetaNetX MNXR107667

33. (3R)-3-Hydroxyacyl-CoA hydro-lyase (rxn06347_c0), EC 4.2.1.17
   (R)-3-Hydroxyacyl-CoA ⇌ H2O + cis-2,3-Dehydroacyl-CoA  (cytosol)
   Genes: scaffold00006_20334_19495 and scaffold00029_26663_27433
   KEGG R03224; MetaNetX MNXR108030

34. rxn07679 (rxn07679_c0), EC 4.2.1.17
   3-Hydroxy-OPC8-CoA ⇌ H2O + trans-2-Enoyl-OPC8-CoA  (cytosol)
   Genes: scaffold00006_20334_19495 and scaffold00029_26663_27433
   KEGG R07889; MetaNetX MNXR111472

35. rxn07683 (rxn07683_c0), EC 4.2.1.17
   3-Hydroxy-OPC6-CoA ⇌ H2O + trans-2-Enoyl-OPC6-CoA  (cytosol)
   Genes: scaffold00006_20334_19495 and scaffold00029_26663_27433
   KEGG R07893; MetaNetX MNXR111476

36. rxn07687 (rxn07687_c0), EC 4.2.1.17
   3-Hydroxy-OPC4-CoA ⇌ H2O + trans-2-Enoyl-OPC4-CoA  (cytosol)
   Genes: scaffold00006_20334_19495 and scaffold00029_26663_27433
   KEGG R07897; MetaNetX MNXR111480

37. 3-hydroxy-5-methylhex-4-enoyl-CoA hydro-lyase (rxn07882_c0), EC 4.2.1.17
   H2O + (2E)-5-Methylhexa-2,4-dienoyl-CoA ⇌ 3-Hydroxy-5-methylhex-4-enoyl-CoA  (cytosol)
   Genes: scaffold00006_20334_19495 and scaffold00029_26663_27433
   KEGG R08093; MetaNetX MNXR111672

38. 3-hydroxyacyl-CoA dehydratase (3-hydroxyoctadecanoyl-CoA) (rxn08413_c0), EC 4.2.1.17
   (S)-3-Hydroxyoctadecanoyl-CoA ⇌ H2O + (2E)-Octadecenoyl-CoA  (cytosol)
   Genes: scaffold00006_20334_19495 and scaffold00029_26663_27433

39. 3-ketoacyl-CoA thiolase (rxn08767_c0), EC 2.3.1.16
   CoA + 3-Oxostearoyl-CoA → H+ + Acetyl-CoA + Palmitoyl-CoA  (cytosol)
   Genes: scaffold00006_21647_20463

40. Enoyl-CoA hydratase (rxn11152_c0), EC 4.2.1.17
   H2O + H+ + Methacrylyl-CoA ⇌ 3-Hydroxyisobutyryl-CoA  (cytosol)
   Genes: scaffold00006_20334_19495 and scaffold00029_26663_27433